unknown_taxon_SEED_model (opencobra/COBRA.papers): Sulfur metabolism
Organism: Achromobacter insuavis
3 reactions and 3 genes.
The model file names no subsystems; reactions are grouped by the subsystem or pathway that their identifiers have in BiGG, VMH, KEGG or MetaCyc, so a group may be only a fragment of its pathway.

1. adenosine 3 5 bisphosphate sulfite oxidized thioredoxin oxidoreductase 3 phosphoadenosine 5 phosphosulfate forming (rxn05239_c0), EC 1.8.4.8
   3-phosphoadenylylsulfate + trdrd -> Adenosine 3-5-bisphosphate + H+ + Sulfite + trdox  (cytosol_0)
   Genes: Achromobacter_insuavis_AXX_A__.RAST.CDS.3694 and Achromobacter_insuavis_AXX_A__.RAST.CDS.3694

2. hydrogen-sulfide:NADP+ oxidoreductase (rxn00623_c0), EC 1.8.1.2, 1.8.2.2
   3 H2O + 3 NADP + H2S <-> 3 NADPH + 3 H+ + Sulfite  (cytosol_0)
   Genes: Achromobacter_insuavis_AXX_A__.RAST.CDS.1627 and unknown gene

3. FMNH2-dependent monooxygenase (methanesulfonate) (rxn08468_c0), EC 1.14.14.34
   O2 + FMNH2 + methanesulfonate -> H2O + FMN + Formaldehyde + H+ + Sulfite  (cytosol_0)
   Genes: Achromobacter_insuavis_AXX_A__.RAST.CDS.2466

Genes: Achromobacter_insuavis_AXX_A__.RAST.CDS.3694, Achromobacter_insuavis_AXX_A__.RAST.CDS.2466, Achromobacter_insuavis_AXX_A__.RAST.CDS.1627